# Metabolic pathways - Paludisphaera borealis (part 1 of 8)
KEGG pathway pbor01100
Organism: Paludisphaera borealis (Prokaryotes > Bacteria > Planctomycetota > Paludisphaera)
Genes are placed on KEGG's reference pathway by orthology. The organism may not use every step.
Class: Pathway map

Fatty acid biosynthesis, elongation (module M00083, complete in this genome)
1. Acetyl-[acyl-carrier protein] + Malonyl-[acyl-carrier protein] <=> Acetoacetyl-[acp]. Acetyl-[acyl-carrier protein] + Malonyl-[acyl-carrier protein] <=> Acetoacetyl-[acp] + CO2 + Acyl-carrier protein (R04355, EC 2.3.1.179). Catalysed by 3-oxoacyl-[acyl-carrier-protein] synthase II: fabF_1 (BSF38_01249), fabF_2 (BSF38_01849), fabF_3 (BSF38_01850), fabF_4 (BSF38_02156), fabF_5 (BSF38_02697), fabF_6 (BSF38_05069), fabF_7 (BSF38_05255).
2. Acetoacetyl-[acp] <=> (3R)-3-Hydroxybutanoyl-[acyl-carrier protein]. (3R)-3-Hydroxybutanoyl-[acyl-carrier protein] + NADP+ <=> Acetoacetyl-[acp] + NADPH + H+ (R04533, EC 1.1.1.100). Catalysed by 3-oxoacyl-[acyl-carrier protein] reductase: fabG_1 (BSF38_00170), fabG_2 (BSF38_02047), fabG_4 (BSF38_02695), fabG_5 (BSF38_02775), gdhI_2 (BSF38_03360), fabG_7 (BSF38_04229).
3. (3R)-3-Hydroxybutanoyl-[acyl-carrier protein] <=> But-2-enoyl-[acyl-carrier protein]. (3R)-3-Hydroxybutanoyl-[acyl-carrier protein] <=> But-2-enoyl-[acyl-carrier protein] + H2O (R04428, EC 4.2.1.59). Catalysed by 3-hydroxyacyl-[acyl-carrier-protein] dehydratase: fabZ_1 (BSF38_01222), fabZ_2 (BSF38_01851), fabZ_3 (BSF38_01853); UDP-3-O-[3-hydroxymyristoyl] N-acetylglucosamine deacetylase / 3-hydroxyacyl-[acyl-carrier-protein] dehydratase: BSF38_05228.
4. But-2-enoyl-[acyl-carrier protein] <=> Butyryl-[acp]. Butyryl-[acp] + NAD+ <=> But-2-enoyl-[acyl-carrier protein] + NADH + H+ (R04429, EC 1.3.1.9). Catalysed by enoyl-[acyl-carrier protein] reductase I: fabI (BSF38_00739). Alternatively: Butyryl-[acp] + NADP+ <=> But-2-enoyl-[acyl-carrier protein] + NADPH + H+ (R04430, EC 1.3.1.10). Catalysed by enoyl-[acyl-carrier protein] reductase I: fabI.
5. Butyryl-[acp] + Malonyl-[acyl-carrier protein] <=> 3-Oxohexanoyl-[acp]. Butyryl-[acp] + Malonyl-[acyl-carrier protein] <=> 3-Oxohexanoyl-[acp] + CO2 + Acyl-carrier protein (R04952, EC 2.3.1.179). Catalysed by 3-oxoacyl-[acyl-carrier-protein] synthase II: fabF_1, fabF_2, fabF_3, fabF_4, fabF_5, fabF_6, fabF_7.
6. 3-Oxohexanoyl-[acp] <=> (3R)-3-Hydroxyhexanoyl-[acyl-carrier protein]. (3R)-3-Hydroxyhexanoyl-[acyl-carrier protein] + NADP+ <=> 3-Oxohexanoyl-[acp] + NADPH + H+ (R04953, EC 1.1.1.100). Catalysed by 3-oxoacyl-[acyl-carrier protein] reductase: fabG_1, fabG_2, fabG_4, fabG_5, gdhI_2, fabG_7.
7. (3R)-3-Hydroxyhexanoyl-[acyl-carrier protein] <=> trans-Hex-2-enoyl-[acp]. (3R)-3-Hydroxyhexanoyl-[acyl-carrier protein] <=> trans-Hex-2-enoyl-[acp] + H2O (R04954, EC 4.2.1.59). Catalysed by 3-hydroxyacyl-[acyl-carrier-protein] dehydratase: fabZ_1, fabZ_2, fabZ_3; UDP-3-O-[3-hydroxymyristoyl] N-acetylglucosamine deacetylase / 3-hydroxyacyl-[acyl-carrier-protein] dehydratase: BSF38_05228.
8. trans-Hex-2-enoyl-[acp] <=> Hexanoyl-[acp]. Hexanoyl-[acp] + NAD+ <=> trans-Hex-2-enoyl-[acp] + NADH + H+ (R04955, EC 1.3.1.9). Catalysed by enoyl-[acyl-carrier protein] reductase I: fabI. Alternatively: Hexanoyl-[acp] + NADP+ <=> trans-Hex-2-enoyl-[acp] + NADPH + H+ (R04956, EC 1.3.1.10). Catalysed by enoyl-[acyl-carrier protein] reductase I: fabI.
9. Hexanoyl-[acp] + Malonyl-[acyl-carrier protein] <=> 3-Oxooctanoyl-[acp]. Hexanoyl-[acp] + Malonyl-[acyl-carrier protein] <=> 3-Oxooctanoyl-[acp] + CO2 + Acyl-carrier protein (R04957, EC 2.3.1.179). Catalysed by 3-oxoacyl-[acyl-carrier-protein] synthase II: fabF_1, fabF_2, fabF_3, fabF_4, fabF_5, fabF_6, fabF_7.
10. 3-Oxooctanoyl-[acp] <=> (3R)-3-Hydroxyoctanoyl-[acyl-carrier protein]. (3R)-3-Hydroxyoctanoyl-[acyl-carrier protein] + NADP+ <=> 3-Oxooctanoyl-[acp] + NADPH + H+ (R04536, EC 1.1.1.100). Catalysed by 3-oxoacyl-[acyl-carrier protein] reductase: fabG_1, fabG_2, fabG_4, fabG_5, gdhI_2, fabG_7.
11. (3R)-3-Hydroxyoctanoyl-[acyl-carrier protein] <=> trans-Oct-2-enoyl-[acp]. (3R)-3-Hydroxyoctanoyl-[acyl-carrier protein] <=> trans-Oct-2-enoyl-[acp] + H2O (R04537, EC 4.2.1.59). Catalysed by 3-hydroxyacyl-[acyl-carrier-protein] dehydratase: fabZ_1, fabZ_2, fabZ_3; UDP-3-O-[3-hydroxymyristoyl] N-acetylglucosamine deacetylase / 3-hydroxyacyl-[acyl-carrier-protein] dehydratase: BSF38_05228.
12. trans-Oct-2-enoyl-[acp] <=> Octanoyl-[acp]. Octanoyl-[acp] + NAD+ <=> trans-Oct-2-enoyl-[acp] + NADH + H+ (R04958, EC 1.3.1.9). Catalysed by enoyl-[acyl-carrier protein] reductase I: fabI. Alternatively: Octanoyl-[acp] + NADP+ <=> trans-Oct-2-enoyl-[acp] + NADPH + H+ (R04959, EC 1.3.1.10). Catalysed by enoyl-[acyl-carrier protein] reductase I: fabI.
13. Octanoyl-[acp] + Malonyl-[acyl-carrier protein] <=> 3-Oxodecanoyl-[acp]. Octanoyl-[acp] + Malonyl-[acyl-carrier protein] <=> 3-Oxodecanoyl-[acp] + CO2 + Acyl-carrier protein (R04960, EC 2.3.1.179). Catalysed by 3-oxoacyl-[acyl-carrier-protein] synthase II: fabF_1, fabF_2, fabF_3, fabF_4, fabF_5, fabF_6, fabF_7.
14. 3-Oxodecanoyl-[acp] <=> (3R)-3-Hydroxydecanoyl-[acyl-carrier protein]. (3R)-3-Hydroxydecanoyl-[acyl-carrier protein] + NADP+ <=> 3-Oxodecanoyl-[acp] + NADPH (R04534, EC 1.1.1.100). Catalysed by 3-oxoacyl-[acyl-carrier protein] reductase: fabG_1, fabG_2, fabG_4, fabG_5, gdhI_2, fabG_7.
15. (3R)-3-Hydroxydecanoyl-[acyl-carrier protein] <=> trans-Dec-2-enoyl-[acp]. (3R)-3-Hydroxydecanoyl-[acyl-carrier protein] <=> trans-Dec-2-enoyl-[acp] + H2O (R04535, EC 4.2.1.59). Catalysed by 3-hydroxyacyl-[acyl-carrier-protein] dehydratase: fabZ_1, fabZ_2, fabZ_3; UDP-3-O-[3-hydroxymyristoyl] N-acetylglucosamine deacetylase / 3-hydroxyacyl-[acyl-carrier-protein] dehydratase: BSF38_05228.
16. trans-Dec-2-enoyl-[acp] <=> Decanoyl-[acp]. Decanoyl-[acp] + NAD+ <=> trans-Dec-2-enoyl-[acp] + NADH + H+ (R04961, EC 1.3.1.9). Catalysed by enoyl-[acyl-carrier protein] reductase I: fabI. Alternatively: Decanoyl-[acp] + NADP+ <=> trans-Dec-2-enoyl-[acp] + NADPH + H+ (R04962, EC 1.3.1.10). Catalysed by enoyl-[acyl-carrier protein] reductase I: fabI.
17. Decanoyl-[acp] + Malonyl-[acyl-carrier protein] <=> 3-Oxododecanoyl-[acp]. Decanoyl-[acp] + Malonyl-[acyl-carrier protein] <=> 3-Oxododecanoyl-[acp] + CO2 + Acyl-carrier protein (R04963, EC 2.3.1.179). Catalysed by 3-oxoacyl-[acyl-carrier-protein] synthase II: fabF_1, fabF_2, fabF_3, fabF_4, fabF_5, fabF_6, fabF_7.
18. 3-Oxododecanoyl-[acp] <=> (3R)-3-Hydroxydodecanoyl-[acyl-carrier protein]. (3R)-3-Hydroxydodecanoyl-[acyl-carrier protein] + NADP+ <=> 3-Oxododecanoyl-[acp] + NADPH + H+ (R04964, EC 1.1.1.100). Catalysed by 3-oxoacyl-[acyl-carrier protein] reductase: fabG_1, fabG_2, fabG_4, fabG_5, gdhI_2, fabG_7.
19. (3R)-3-Hydroxydodecanoyl-[acyl-carrier protein] <=> trans-Dodec-2-enoyl-[acp]. (3R)-3-Hydroxydodecanoyl-[acyl-carrier protein] <=> trans-Dodec-2-enoyl-[acp] + H2O (R04965, EC 4.2.1.59). Catalysed by 3-hydroxyacyl-[acyl-carrier-protein] dehydratase: fabZ_1, fabZ_2, fabZ_3; UDP-3-O-[3-hydroxymyristoyl] N-acetylglucosamine deacetylase / 3-hydroxyacyl-[acyl-carrier-protein] dehydratase: BSF38_05228.
20. trans-Dodec-2-enoyl-[acp] <=> Dodecanoyl-[acyl-carrier protein]. Dodecanoyl-[acyl-carrier protein] + NAD+ <=> trans-Dodec-2-enoyl-[acp] + NADH + H+ (R04724, EC 1.3.1.9). Catalysed by enoyl-[acyl-carrier protein] reductase I: fabI. Alternatively: Dodecanoyl-[acyl-carrier protein] + NADP+ <=> trans-Dodec-2-enoyl-[acp] + NADPH + H+ (R04725, EC 1.3.1.10). Catalysed by enoyl-[acyl-carrier protein] reductase I: fabI.
21. Dodecanoyl-[acyl-carrier protein] + Malonyl-[acyl-carrier protein] <=> 3-Oxotetradecanoyl-[acp]. Dodecanoyl-[acyl-carrier protein] + Malonyl-[acyl-carrier protein] <=> 3-Oxotetradecanoyl-[acp] + CO2 + Acyl-carrier protein (R04726, EC 2.3.1.179). Catalysed by 3-oxoacyl-[acyl-carrier-protein] synthase II: fabF_1, fabF_2, fabF_3, fabF_4, fabF_5, fabF_6, fabF_7.
22. 3-Oxotetradecanoyl-[acp] <=> (3R)-3-Hydroxytetradecanoyl-[acyl-carrier protein]. (3R)-3-Hydroxytetradecanoyl-[acyl-carrier protein] + NADP+ <=> 3-Oxotetradecanoyl-[acp] + NADPH + H+ (R04566, EC 1.1.1.100). Catalysed by 3-oxoacyl-[acyl-carrier protein] reductase: fabG_1, fabG_2, fabG_4, fabG_5, gdhI_2, fabG_7.
23. (3R)-3-Hydroxytetradecanoyl-[acyl-carrier protein] <=> trans-Tetradec-2-enoyl-[acp]. (3R)-3-Hydroxytetradecanoyl-[acyl-carrier protein] <=> trans-Tetradec-2-enoyl-[acp] + H2O (R04568, EC 4.2.1.59). Catalysed by 3-hydroxyacyl-[acyl-carrier-protein] dehydratase: fabZ_1, fabZ_2, fabZ_3; UDP-3-O-[3-hydroxymyristoyl] N-acetylglucosamine deacetylase / 3-hydroxyacyl-[acyl-carrier-protein] dehydratase: BSF38_05228.
24. trans-Tetradec-2-enoyl-[acp] <=> Tetradecanoyl-[acp]. Tetradecanoyl-[acp] + NAD+ <=> trans-Tetradec-2-enoyl-[acp] + NADH + H+ (R04966, EC 1.3.1.9). Catalysed by enoyl-[acyl-carrier protein] reductase I: fabI. Alternatively: Tetradecanoyl-[acp] + NADP+ <=> trans-Tetradec-2-enoyl-[acp] + NADPH + H+ (R04967, EC 1.3.1.10). Catalysed by enoyl-[acyl-carrier protein] reductase I: fabI.
25. Tetradecanoyl-[acp] + Malonyl-[acyl-carrier protein] <=> 3-Oxohexadecanoyl-[acp]. Tetradecanoyl-[acp] + Malonyl-[acyl-carrier protein] <=> 3-Oxohexadecanoyl-[acp] + CO2 + Acyl-carrier protein (R04968, EC 2.3.1.179). Catalysed by 3-oxoacyl-[acyl-carrier-protein] synthase II: fabF_1, fabF_2, fabF_3, fabF_4, fabF_5, fabF_6, fabF_7.
26. 3-Oxohexadecanoyl-[acp] <=> (3R)-3-Hydroxypalmitoyl-[acyl-carrier protein]. (3R)-3-Hydroxypalmitoyl-[acyl-carrier protein] + NADP+ <=> 3-Oxohexadecanoyl-[acp] + NADPH + H+ (R04543, EC 1.1.1.100). Catalysed by 3-oxoacyl-[acyl-carrier protein] reductase: fabG_1, fabG_2, fabG_4, fabG_5, gdhI_2, fabG_7.
27. (3R)-3-Hydroxypalmitoyl-[acyl-carrier protein] <=> trans-Hexadec-2-enoyl-[acp]. (3R)-3-Hydroxypalmitoyl-[acyl-carrier protein] <=> trans-Hexadec-2-enoyl-[acp] + H2O (R04544, EC 4.2.1.59). Catalysed by 3-hydroxyacyl-[acyl-carrier-protein] dehydratase: fabZ_1, fabZ_2, fabZ_3; UDP-3-O-[3-hydroxymyristoyl] N-acetylglucosamine deacetylase / 3-hydroxyacyl-[acyl-carrier-protein] dehydratase: BSF38_05228.
28. trans-Hexadec-2-enoyl-[acp] <=> Hexadecanoyl-[acp]. Hexadecanoyl-[acp] + NAD+ <=> trans-Hexadec-2-enoyl-[acp] + NADH + H+ (R04969, EC 1.3.1.9). Catalysed by enoyl-[acyl-carrier protein] reductase I: fabI. Alternatively: Hexadecanoyl-[acp] + NADP+ <=> trans-Hexadec-2-enoyl-[acp] + NADPH + H+ (R04970, EC 1.3.1.10). Catalysed by enoyl-[acyl-carrier protein] reductase I: fabI.

Citrate cycle (TCA cycle, Krebs cycle) (module M00009, complete in this genome)
1. Acetyl-CoA + Oxaloacetate <=> Citrate. Citrate + CoA <=> Acetyl-CoA + H2O + Oxaloacetate (R00351, EC 2.3.3.1). Catalysed by citrate synthase: gltA2 (BSF38_04372).
2. Citrate <=> Isocitrate. Citrate <=> cis-Aconitate + H2O (R01325, EC 4.2.1.3). Catalysed by aconitate hydratase A / 2-methylisocitrate dehydratase: acn (BSF38_05005). Then: Isocitrate <=> cis-Aconitate + H2O (R01900, EC 4.2.1.3). Catalysed by aconitate hydratase A / 2-methylisocitrate dehydratase: acn. Alternatively: Citrate <=> Isocitrate (R01324, EC 4.2.1.3). Catalysed by aconitate hydratase A / 2-methylisocitrate dehydratase: acn.
3. Isocitrate <=> 2-Oxoglutarate. Isocitrate + NADP+ <=> Oxalosuccinate + NADPH + H+ (R01899, EC 1.1.1.42). Catalysed by isocitrate dehydrogenase: icd (BSF38_05487). Then: Oxalosuccinate <=> 2-Oxoglutarate + CO2 (R00268, EC 1.1.1.42). Catalysed by isocitrate dehydrogenase: icd. Alternatively: Isocitrate + NADP+ <=> 2-Oxoglutarate + CO2 + NADPH + H+ (R00267, EC 1.1.1.42). Catalysed by isocitrate dehydrogenase: icd. Alternatively: Isocitrate + NAD+ <=> 2-Oxoglutarate + CO2 + NADH + H+ (R00709, EC 1.1.1.41). Catalysed by isocitrate dehydrogenase (NAD+): hicd (BSF38_05134).
4. 2-Oxoglutarate + Enzyme N6-(lipoyl)lysine => [Dihydrolipoyllysine-residue succinyltransferase] S-succinyldihydrolipoyllysine. 2-Oxoglutarate + Thiamin diphosphate <=> 3-Carboxy-1-hydroxypropyl-ThPP + CO2 (R00621, EC 1.2.4.2). Catalysed by 2-oxoglutarate dehydrogenase E1 component: kgd (BSF38_04414). Then: 3-Carboxy-1-hydroxypropyl-ThPP + Enzyme N6-(lipoyl)lysine <=> [Dihydrolipoyllysine-residue succinyltransferase] S-succinyldihydrolipoyllysine + Thiamin diphosphate (R03316, EC 1.2.4.2). Catalysed by 2-oxoglutarate dehydrogenase E1 component: kgd. Alternatively: 2-Oxoglutarate + Enzyme N6-(lipoyl)lysine <=> [Dihydrolipoyllysine-residue succinyltransferase] S-succinyldihydrolipoyllysine + CO2 (R01700, EC 1.2.4.2). Catalysed by 2-oxoglutarate dehydrogenase E1 component: kgd.
5. [Dihydrolipoyllysine-residue succinyltransferase] S-succinyldihydrolipoyllysine => Succinyl-CoA + Enzyme N6-(dihydrolipoyl)lysine. Succinyl-CoA + Enzyme N6-(dihydrolipoyl)lysine <=> CoA + [Dihydrolipoyllysine-residue succinyltransferase] S-succinyldihydrolipoyllysine (R02570, EC 2.3.1.61). Catalysed by 2-oxoglutarate dehydrogenase E2 component (dihydrolipoamide succinyltransferase): sucB (BSF38_04415).
6. Enzyme N6-(dihydrolipoyl)lysine <=> Enzyme N6-(lipoyl)lysine. Enzyme N6-(dihydrolipoyl)lysine + NAD+ <=> Enzyme N6-(lipoyl)lysine + NADH + H+ (R07618, EC 1.8.1.4). Catalysed by dihydrolipoyl dehydrogenase: lpd3_1 (BSF38_04416), lpd3_2 (BSF38_05552).
  Alternative to steps 4-5: 2-Oxoglutarate <=> Succinyl-CoA. 2 Reduced ferredoxin + Succinyl-CoA + CO2 + 2 H+ <=> 2 Oxidized ferredoxin + 2-Oxoglutarate + CoA (R01197, EC 1.2.7.11, 1.2.7.3). Catalysed by 2-oxoglutarate/2-oxoacid ferredoxin oxidoreductase subunit alpha: korA (BSF38_00498); 2-oxoglutarate/2-oxoacid ferredoxin oxidoreductase subunit beta: korB (BSF38_00499).
7. Succinyl-CoA <=> Succinate. ATP + Succinate + CoA <=> ADP + Orthophosphate + Succinyl-CoA (R00405, EC 6.2.1.5). Catalysed by succinyl-CoA synthetase alpha subunit: sucD_4 (BSF38_04577); succinyl-CoA synthetase beta subunit: sucC (BSF38_04576).
8. Succinate <=> Fumarate. Quinone + Succinate <=> Hydroquinone + Fumarate (R02164, EC 1.3.5.1). Catalysed by succinate dehydrogenase flavoprotein subunit: frdA (BSF38_02056); succinate dehydrogenase iron-sulfur subunit: frdB (BSF38_02057); succinate dehydrogenase cytochrome b subunit: BSF38_02055.
9. Fumarate <=> (S)-Malate. (S)-Malate <=> Fumarate + H2O (R01082, EC 4.2.1.2). Catalysed by fumarate hydratase, class I: fumA (BSF38_02255); fumarate hydratase, class II: fumC (BSF38_01833).
10. (S)-Malate <=> Oxaloacetate. (S)-Malate + NAD+ <=> Oxaloacetate + NADH + H+ (R00342, EC 1.1.1.37). Catalysed by malate dehydrogenase: mdh (BSF38_02841).

Pentose phosphate pathway (Pentose phosphate cycle) (module M00004, complete in this genome)
1. beta-D-Glucose 6-phosphate <=> D-Glucono-1,5-lactone 6-phosphate. beta-D-Glucose 6-phosphate + NADP+ <=> D-Glucono-1,5-lactone 6-phosphate + NADPH + H+ (R02736, EC 1.1.1.363, 1.1.1.49). Catalysed by glucose-6-phosphate 1-dehydrogenase: zwf1 (BSF38_00404), zwf2 (BSF38_02652). Alternatively: beta-D-Glucose 6-phosphate + NAD+ <=> D-Glucono-1,5-lactone 6-phosphate + NADH + H+ (R10907, EC 1.1.1.363). Catalysed by glucose-6-phosphate 1-dehydrogenase: zwf1, zwf2.
2. D-Glucono-1,5-lactone 6-phosphate <=> 6-Phospho-D-gluconate. D-Glucono-1,5-lactone 6-phosphate + H2O <=> 6-Phospho-D-gluconate (R02035, EC 3.1.1.31). Catalysed by 6-phosphogluconolactonase: pgl (BSF38_03510).
3. 6-Phospho-D-gluconate <=> D-Ribulose 5-phosphate. 6-Phospho-D-gluconate + NADP+ <=> D-Ribulose 5-phosphate + CO2 + NADPH + H+ (R01528, EC 1.1.1.44). Catalysed by 6-phosphogluconate dehydrogenase: BSF38_00405, gndA (BSF38_01796). Alternatively: 6-Phospho-D-gluconate + NAD+ <=> D-Ribulose 5-phosphate + CO2 + NADH + H+ (R10221, EC 1.1.1.343). Catalysed by 6-phosphogluconate dehydrogenase: BSF38_00405, gndA.
4. D-Ribulose 5-phosphate <=> D-Xylulose 5-phosphate (R01529, EC 5.1.3.1). Catalysed by ribulose-phosphate 3-epimerase: rpe (BSF38_03429).
5. From the product of step 3: D-Ribulose 5-phosphate <=> D-Ribose 5-phosphate. D-Ribose 5-phosphate <=> D-Ribulose 5-phosphate (R01056, EC 5.3.1.6). Catalysed by ribose 5-phosphate isomerase A: rpiA (BSF38_02498).
6. D-Ribose 5-phosphate + D-Xylulose 5-phosphate <=> Sedoheptulose 7-phosphate + D-Glyceraldehyde 3-phosphate. Sedoheptulose 7-phosphate + D-Glyceraldehyde 3-phosphate <=> D-Ribose 5-phosphate + D-Xylulose 5-phosphate (R01641, EC 2.2.1.1). Catalysed by transketolase: tkt (BSF38_05191).
7. Sedoheptulose 7-phosphate + D-Glyceraldehyde 3-phosphate <=> D-Erythrose 4-phosphate + D-Fructose 6-phosphate (R08575, EC 2.2.1.2). Catalysed by transaldolase: tal_1 (BSF38_00567), tal_2 (BSF38_00951).
8. D-Erythrose 4-phosphate + D-Xylulose 5-phosphate <=> D-Fructose 6-phosphate + D-Glyceraldehyde 3-phosphate. D-Fructose 6-phosphate + D-Glyceraldehyde 3-phosphate <=> D-Erythrose 4-phosphate + D-Xylulose 5-phosphate (R01067, EC 2.2.1.1). Catalysed by transketolase: tkt.
9. D-Fructose 6-phosphate <=> alpha-D-Glucose 6-phosphate. alpha-D-Glucose 6-phosphate <=> D-Fructose 6-phosphate (R13199, EC 5.3.1.9). Catalysed by glucose-6-phosphate isomerase: pgi (BSF38_00695).
10. alpha-D-Glucose 6-phosphate <=> beta-D-Glucose 6-phosphate (R02739, EC 5.3.1.9). Catalysed by glucose-6-phosphate isomerase: pgi.

Valine/isoleucine biosynthesis, pyruvate => valine / 2-oxobutanoate => isoleucine (module M00019, complete in this genome)
1. Pyruvate <=> (S)-2-Acetolactate. (S)-2-Acetolactate + CO2 <=> 2 Pyruvate (R00226, EC 2.2.1.6). Catalysed by acetolactate synthase I/II/III large subunit: ilvG (BSF38_01224), ilvB (BSF38_02440); acetolactate synthase I/III small subunit: ilvH (BSF38_05610).
2. (S)-2-Acetolactate <=> 3-Hydroxy-3-methyl-2-oxobutanoic acid (R05071, EC 1.1.1.86). Catalysed by ketol-acid reductoisomerase: ilvC (BSF38_05611).
3. 3-Hydroxy-3-methyl-2-oxobutanoic acid => (R)-2,3-Dihydroxy-3-methylbutanoate. (R)-2,3-Dihydroxy-3-methylbutanoate + NADP+ <=> 3-Hydroxy-3-methyl-2-oxobutanoic acid + NADPH + H+ (R04440, EC 1.1.1.86). Catalysed by ketol-acid reductoisomerase: ilvC.
  Alternative to steps 2-3: (S)-2-Acetolactate => (R)-2,3-Dihydroxy-3-methylbutanoate. (R)-2,3-Dihydroxy-3-methylbutanoate + NADP+ <=> (S)-2-Acetolactate + NADPH + H+ (R04439, EC 1.1.1.86). Catalysed by ketol-acid reductoisomerase: ilvC.
4. (R)-2,3-Dihydroxy-3-methylbutanoate <=> 3-Methyl-2-oxobutanoic acid. (R)-2,3-Dihydroxy-3-methylbutanoate <=> 3-Methyl-2-oxobutanoic acid + H2O (R04441, EC 4.2.1.9). Catalysed by dihydroxy-acid dehydratase: ilvD_1 (BSF38_04741).
5. 3-Methyl-2-oxobutanoic acid <=> L-Valine. L-Valine + 2-Oxoglutarate <=> 3-Methyl-2-oxobutanoic acid + L-Glutamate (R01214, EC 2.6.1.42). Catalysed by branched-chain amino acid aminotransferase: ilvE_1 (BSF38_00814), ilvE_2 (BSF38_01164).
6. New starting compound: 2-Oxobutanoate <=> (S)-2-Aceto-2-hydroxybutanoate. Pyruvate + 2-Oxobutanoate <=> (S)-2-Aceto-2-hydroxybutanoate + CO2 (R08648, EC 2.2.1.6). Catalysed by acetolactate synthase I/II/III large subunit: ilvG, ilvB; acetolactate synthase I/III small subunit: ilvH.
7. (S)-2-Aceto-2-hydroxybutanoate <=> (R)-3-Hydroxy-3-methyl-2-oxopentanoate (R05069, EC 1.1.1.86). Catalysed by ketol-acid reductoisomerase: ilvC.
8. (R)-3-Hydroxy-3-methyl-2-oxopentanoate => (R)-2,3-Dihydroxy-3-methylpentanoate. (R)-2,3-Dihydroxy-3-methylpentanoate + NADP+ <=> (R)-3-Hydroxy-3-methyl-2-oxopentanoate + NADPH + H+ (R05068, EC 1.1.1.86). Catalysed by ketol-acid reductoisomerase: ilvC.
9. (R)-2,3-Dihydroxy-3-methylpentanoate <=> (S)-3-Methyl-2-oxopentanoic acid. (R)-2,3-Dihydroxy-3-methylpentanoate <=> (S)-3-Methyl-2-oxopentanoic acid + H2O (R05070, EC 4.2.1.9). Catalysed by dihydroxy-acid dehydratase: ilvD_1.
10. (S)-3-Methyl-2-oxopentanoic acid <=> L-Isoleucine. L-Isoleucine + 2-Oxoglutarate <=> (S)-3-Methyl-2-oxopentanoic acid + L-Glutamate (R02199, EC 2.6.1.42). Catalysed by branched-chain amino acid aminotransferase: ilvE_1, ilvE_2.

De novo purine biosynthesis, PRPP + glutamine => IMP (module M00048, complete in this genome)
1. 5-Phospho-alpha-D-ribose 1-diphosphate + L-Glutamine <=> 5-Phosphoribosylamine. 5-Phosphoribosylamine + Diphosphate + L-Glutamate <=> L-Glutamine + 5-Phospho-alpha-D-ribose 1-diphosphate + H2O (R01072, EC 2.4.2.14). Catalysed by amidophosphoribosyltransferase: purF (BSF38_01219).
2. 5-Phosphoribosylamine <=> 5'-Phosphoribosylglycinamide. ATP + 5-Phosphoribosylamine + Glycine <=> ADP + Orthophosphate + 5'-Phosphoribosylglycinamide (R04144, EC 6.3.4.13). Catalysed by phosphoribosylamine---glycine ligase: purD (BSF38_04756).
3. 5'-Phosphoribosylglycinamide <=> 5'-Phosphoribosyl-N-formylglycinamide. 10-Formyltetrahydrofolate + 5'-Phosphoribosylglycinamide <=> Tetrahydrofolate + 5'-Phosphoribosyl-N-formylglycinamide (R04325, EC 2.1.2.2). Catalysed by phosphoribosylglycinamide formyltransferase 1: purN (BSF38_02741).
4. 5'-Phosphoribosyl-N-formylglycinamide <=> 2-(Formamido)-N1-(5'-phosphoribosyl)acetamidine. ATP + 5'-Phosphoribosyl-N-formylglycinamide + L-Glutamine + H2O <=> ADP + Orthophosphate + 2-(Formamido)-N1-(5'-phosphoribosyl)acetamidine + L-Glutamate (R04463, EC 6.3.5.3). Catalysed by phosphoribosylformylglycinamidine synthase subunit PurQ / glutaminase: purL_2 (BSF38_05668); phosphoribosylformylglycinamidine synthase subunit PurSL: purL_1 (BSF38_05666).
5. 2-(Formamido)-N1-(5'-phosphoribosyl)acetamidine <=> Aminoimidazole ribotide. ATP + 2-(Formamido)-N1-(5'-phosphoribosyl)acetamidine <=> ADP + Orthophosphate + Aminoimidazole ribotide (R04208, EC 6.3.3.1). Catalysed by phosphoribosylformylglycinamidine cyclo-ligase: purM (BSF38_04411).
6. Aminoimidazole ribotide <=> 5-Carboxyamino-1-(5-phospho-D-ribosyl)imidazole. ATP + Aminoimidazole ribotide + HCO3- <=> ADP + Orthophosphate + 5-Carboxyamino-1-(5-phospho-D-ribosyl)imidazole (R07404, EC 6.3.4.18). Catalysed by 5-(carboxyamino)imidazole ribonucleotide synthase: purK (BSF38_05305).
7. 5-Carboxyamino-1-(5-phospho-D-ribosyl)imidazole <=> 1-(5-Phospho-D-ribosyl)-5-amino-4-imidazolecarboxylate (R07405, EC 5.4.99.18). Catalysed by 5-(carboxyamino)imidazole ribonucleotide mutase: purE_2 (BSF38_05304).
8. 1-(5-Phospho-D-ribosyl)-5-amino-4-imidazolecarboxylate <=> 1-(5'-Phosphoribosyl)-5-amino-4-(N-succinocarboxamide)-imidazole. ATP + 1-(5-Phospho-D-ribosyl)-5-amino-4-imidazolecarboxylate + L-Aspartate <=> ADP + Orthophosphate + 1-(5'-Phosphoribosyl)-5-amino-4-(N-succinocarboxamide)-imidazole (R04591, EC 6.3.2.6). Catalysed by phosphoribosylaminoimidazole-succinocarboxamide synthase: purC (BSF38_04274).
9. 1-(5'-Phosphoribosyl)-5-amino-4-(N-succinocarboxamide)-imidazole <=> 1-(5'-Phosphoribosyl)-5-amino-4-imidazolecarboxamide. 1-(5'-Phosphoribosyl)-5-amino-4-(N-succinocarboxamide)-imidazole <=> Fumarate + 1-(5'-Phosphoribosyl)-5-amino-4-imidazolecarboxamide (R04559, EC 4.3.2.2). Catalysed by adenylosuccinate lyase: purB (BSF38_04014).
10. 1-(5'-Phosphoribosyl)-5-amino-4-imidazolecarboxamide <=> 1-(5'-Phosphoribosyl)-5-formamido-4-imidazolecarboxamide. 10-Formyltetrahydrofolate + 1-(5'-Phosphoribosyl)-5-amino-4-imidazolecarboxamide <=> Tetrahydrofolate + 1-(5'-Phosphoribosyl)-5-formamido-4-imidazolecarboxamide (R04560, EC 2.1.2.3). Catalysed by phosphoribosylaminoimidazolecarboxamide formyltransferase / IMP cyclohydrolase: purH (BSF38_01465).
11. 1-(5'-Phosphoribosyl)-5-formamido-4-imidazolecarboxamide <=> IMP. IMP + H2O <=> 1-(5'-Phosphoribosyl)-5-formamido-4-imidazolecarboxamide (R01127, EC 3.5.4.10). Catalysed by phosphoribosylaminoimidazolecarboxamide formyltransferase / IMP cyclohydrolase: purH.

Glycolysis (Embden-Meyerhof pathway), glucose => pyruvate (module M00001, complete in this genome)
1. alpha-D-Glucose <=> alpha-D-Glucose 6-phosphate. ATP + alpha-D-Glucose <=> ADP + alpha-D-Glucose 6-phosphate (R01786, EC 2.7.1.2). Catalysed by glucokinase: glcK_1 (BSF38_00126), glcK_2 (BSF38_01764), glcK_3 (BSF38_05599).
2. alpha-D-Glucose 6-phosphate <=> D-Fructose 6-phosphate. Reaction R13199 (pgi), as in step 9 of module M00004.
3. D-Fructose 6-phosphate <=> D-Fructose 1,6-bisphosphate. ATP + D-Fructose 6-phosphate <=> ADP + D-Fructose 1,6-bisphosphate (R00756, EC 2.7.1.11). Catalysed by 6-phosphofructokinase 1: pfkA (BSF38_01466); ATP-dependent phosphofructokinase / diphosphate-dependent phosphofructokinase: pfp_1 (BSF38_00104), pfp_2 (BSF38_01802), pfp_3 (BSF38_05187).
4. D-Fructose 1,6-bisphosphate <=> Glycerone phosphate + D-Glyceraldehyde 3-phosphate (R01068, EC 4.1.2.13). Catalysed by fructose-bisphosphate aldolase, class II: fbaA (BSF38_00802); fructose-bisphosphate aldolase, class I: fbaB (BSF38_02962).
5. Glycerone phosphate <=> D-Glyceraldehyde 3-phosphate. D-Glyceraldehyde 3-phosphate <=> Glycerone phosphate (R01015, EC 5.3.1.1). Catalysed by triosephosphate isomerase (TIM): tpiA (BSF38_04191).
6. D-Glyceraldehyde 3-phosphate <=> 3-Phospho-D-glyceroyl phosphate. D-Glyceraldehyde 3-phosphate + Orthophosphate + NAD+ <=> 3-Phospho-D-glyceroyl phosphate + NADH + H+ (R01061, EC 1.2.1.12). Catalysed by glyceraldehyde 3-phosphate dehydrogenase (phosphorylating): gap (BSF38_01332).
7. 3-Phospho-D-glyceroyl phosphate <=> 3-Phospho-D-glycerate. ATP + 3-Phospho-D-glycerate <=> ADP + 3-Phospho-D-glyceroyl phosphate (R01512, EC 2.7.2.3). Catalysed by phosphoglycerate kinase: pgk_tpi (BSF38_01333).
8. 3-Phospho-D-glycerate <=> 2-Phospho-D-glycerate. 2-Phospho-D-glycerate <=> 3-Phospho-D-glycerate (R01518, EC 5.4.2.11, 5.4.2.12). Catalysed by 2,3-bisphosphoglycerate-dependent phosphoglycerate mutase: gpmA (BSF38_10033); 2,3-bisphosphoglycerate-dependent phosphoglycerate mutase: pspA_2 (BSF38_04183); 2,3-bisphosphoglycerate-independent phosphoglycerate mutase: BSF38_00879.
9. 2-Phospho-D-glycerate <=> Phosphoenolpyruvate. 2-Phospho-D-glycerate <=> Phosphoenolpyruvate + H2O (R00658, EC 4.2.1.11). Catalysed by enolase 1/2/3: eno2_1 (BSF38_03587), eno2_2 (BSF38_05014).
10. Phosphoenolpyruvate <=> Pyruvate. ATP + Pyruvate <=> ADP + Phosphoenolpyruvate (R00200, EC 2.7.1.40). Catalysed by pyruvate kinase: pyk (BSF38_03681).

Lysine biosynthesis, DAP aminotransferase pathway, aspartate => lysine (module M00527, complete in this genome)
1. L-Aspartate <=> 4-Phospho-L-aspartate. ATP + L-Aspartate <=> ADP + 4-Phospho-L-aspartate (R00480, EC 2.7.2.4). Catalysed by aspartate kinase: BSF38_03091.
2. 4-Phospho-L-aspartate <=> L-Aspartate 4-semialdehyde. L-Aspartate 4-semialdehyde + Orthophosphate + NADP+ <=> 4-Phospho-L-aspartate + NADPH + H+ (R02291, EC 1.2.1.11). Catalysed by aspartate-semialdehyde dehydrogenase: asd (BSF38_04755).
3. L-Aspartate 4-semialdehyde <=> (2S,4S)-4-Hydroxy-2,3,4,5-tetrahydrodipicolinate. L-Aspartate 4-semialdehyde + Pyruvate <=> (2S,4S)-4-Hydroxy-2,3,4,5-tetrahydrodipicolinate + H2O (R10147, EC 4.3.3.7). Catalysed by 4-hydroxy-tetrahydrodipicolinate synthase: dapA (BSF38_05231), BSF38_10035.
4. (2S,4S)-4-Hydroxy-2,3,4,5-tetrahydrodipicolinate <=> 2,3,4,5-Tetrahydrodipicolinate. 2,3,4,5-Tetrahydrodipicolinate + NAD+ + H2O <=> (2S,4S)-4-Hydroxy-2,3,4,5-tetrahydrodipicolinate + NADH + H+ (R04198, EC 1.17.1.8). Catalysed by 4-hydroxy-tetrahydrodipicolinate reductase: dapB (BSF38_01584). Alternatively: 2,3,4,5-Tetrahydrodipicolinate + NADP+ + H2O <=> (2S,4S)-4-Hydroxy-2,3,4,5-tetrahydrodipicolinate + NADPH + H+ (R04199, EC 1.17.1.8). Catalysed by 4-hydroxy-tetrahydrodipicolinate reductase: dapB.
5. 2,3,4,5-Tetrahydrodipicolinate <=> LL-2,6-Diaminoheptanedioate. LL-2,6-Diaminoheptanedioate + 2-Oxoglutarate <=> 2,3,4,5-Tetrahydrodipicolinate + L-Glutamate + H2O (R07613, EC 2.6.1.83). Catalysed by LL-diaminopimelate aminotransferase: dapL (BSF38_00047).
6. LL-2,6-Diaminoheptanedioate <=> meso-2,6-Diaminoheptanedioate (R02735, EC 5.1.1.7). Catalysed by diaminopimelate epimerase: dapF (BSF38_04693).
7. meso-2,6-Diaminoheptanedioate <=> L-Lysine. meso-2,6-Diaminoheptanedioate <=> L-Lysine + CO2 (R00451, EC 4.1.1.20). Catalysed by diaminopimelate decarboxylase: lysA (BSF38_03072).

Deoxyribonucleotide biosynthesis, ADP/GDP/CDP/UDP => dATP/dGTP/dCTP/dUTP (module M00053, complete in this genome)
1. ADP <=> dADP. dADP + Thioredoxin disulfide + H2O <=> Thioredoxin + ADP (R02017, EC 1.17.4.1). Catalysed by ribonucleoside-diphosphate reductase alpha chain: nrdJ (BSF38_03808), nrdZ (BSF38_04953), nrdA (BSF38_04954); ribonucleoside-diphosphate reductase beta chain: nrdB (BSF38_04952).
2. dADP <=> dATP. ATP + dADP <=> ADP + dATP (R01137, EC 2.7.4.6). Catalysed by nucleoside-diphosphate kinase: ndkA (BSF38_00433).
3. New starting compound: GDP <=> dGDP. dGDP + Thioredoxin disulfide + H2O <=> GDP + Thioredoxin (R02019, EC 1.17.4.1). Catalysed by ribonucleoside-diphosphate reductase alpha chain: nrdJ, nrdZ, nrdA; ribonucleoside-diphosphate reductase beta chain: nrdB.
